Reactions with no subsystem in an organism or community that the file does not name
Subsystem of Diterpenoid biosynthesis (AlexandruMihai18/Cellular-Signaling-Benchmark), a genome-scale metabolic model of an organism or community that the file does not name. It holds 26 reactions.

- (+)-Copalyl diphosphate → Phyllocladan-16alpha-ol in the diterpenoid biosynthesis. rn:R09686, no gene assigned.
- (+)-Copalyl diphosphate → Pimaradiene in the diterpenoid biosynthesis. rn:R06299, no gene assigned.
- 5beta,8alpha,9beta,10alpha,14beta-13-ethenyl-14-methylpodocarp-12-ene → C21826 in the diterpenoid biosynthesis. rn:R11981, no gene assigned.
- (-)-9beta-pimara-7,15-diene → C21825 in the diterpenoid biosynthesis. rn:R11980, no gene assigned.
- 2beta-hydroxy-ent-isokaurene → C21831 in the diterpenoid biosynthesis. rn:R11978, no gene assigned.
- (+)-Sandaracopimaradiene → C21560 in the diterpenoid biosynthesis. rn:R11656, no gene assigned.
- C21560 → C21562 in the diterpenoid biosynthesis. rn:R11658, no gene assigned.
- C21560 → C21561 in the diterpenoid biosynthesis. rn:R11657, no gene assigned.
- Abietal → Abietate in the diterpenoid biosynthesis. rn:R12123, no gene assigned.
- Geranylgeranyl diphosphate → C21735 in the diterpenoid biosynthesis. rn:R11869, no gene assigned.
- Geranylgeranyl diphosphate → C21656 in the diterpenoid biosynthesis. rn:R11820, no gene assigned.
- C21656 → C21714 in the diterpenoid biosynthesis. rn:R11851, no gene assigned.
- (+)-Copalyl diphosphate → C21709 in the diterpenoid biosynthesis. rn:R11848, no gene assigned.
- Miltiradiene → C21425 in the diterpenoid biosynthesis. rn:R10727, no gene assigned.
- C21425 → Ferruginol in the diterpenoid biosynthesis. rn:R12652, no gene assigned.
- Ferruginol → C21822 in the diterpenoid biosynthesis. rn:R11977, no gene assigned.
- C21822 → C21823 in the diterpenoid biosynthesis. rn:R11988, no gene assigned.
- C21823 → C21824 in the diterpenoid biosynthesis. rn:R11979, no gene assigned.
- Ferruginol → C21796 in the diterpenoid biosynthesis. rn:R11951, no gene assigned.
- C21796 → C21830 in the diterpenoid biosynthesis. rn:R11987, no gene assigned.
- C21796 → C21823 in the diterpenoid biosynthesis. rn:R11990, no gene assigned.
- C21796 → C21818 in the diterpenoid biosynthesis. rn:R11973, no gene assigned.
- Ferruginol → C21819 in the diterpenoid biosynthesis. rn:R11974, no gene assigned.
- Ferruginol → Pisiferic acid in the diterpenoid biosynthesis. rn:R11989, no gene assigned.
- ent-Kaurene → Stevioside in the diterpenoid biosynthesis. rn:R08401, no gene assigned.
- Levopimaradiene → Ginkgolide A in the diterpenoid biosynthesis. rn:R08402, no gene assigned.